Cardiolipin Biosynthesis CL(20:4(5Z,8Z,11Z,14Z)/18:1(9Z)/18:1(9Z)/18:4(6Z,9Z,12Z,15Z)) (SMP0699864)

Organism: Rattus norvegicus
Category: Metabolite Pathway / Metabolic
Propagated by homology from SM

Description
Cardiolipin (CL) is an important component of the inner mitochondrial membrane where it constitutes about 20% of the total lipid composition. It is essential for the optimal function of numerous enzymes that are involved in mitochondrial energy metabolism (Wikipedia). Cardiolipin biosynthesis occurs mainly in the mitochondria, but there also exists an alternative synthesis route for CDP-diacylglycerol that takes place in the endoplasmic reticulum. This second route may supplement this pathway. All membrane-localized enzymes are coloured dark green in the image. First, dihydroxyacetone phosphate (or glycerone phosphate) from glycolysis is used by the cytosolic enzyme glycerol-3-phosphate dehydrogenase [NAD(+)] to synthesize sn-glycerol 3-phosphate. Second, the mitochondrial outer membrane enzyme glycerol-3-phosphate acyltransferase esterifies an acyl-group to the sn-1 position of sn-glycerol 3-phosphate to form 1-acyl-sn-glycerol 3-phosphate (lysophosphatidic acid or LPA). Third, the enzyme 1-acyl-sn-glycerol-3-phosphate acyltransferase converts LPA into phosphatidic acid (PA or 1,2-diacyl-sn-glycerol 3-phosphate) by esterifying an acyl-group to the sn-2 position of the glycerol backbone. PA is then transferred to the inner mitochondrial membrane to continue cardiolipin synthesis. Fourth, magnesium-dependent phosphatidate cytidylyltransferase catalyzes the conversion of PA into CDP-diacylglycerol. Fifth, CDP-diacylglycerol--glycerol-3-phosphate 3-phosphatidyltransferase synthesizes phosphatidylglycerophosphate (PGP). Sixth, phosphatidylglycerophosphatase and protein-tyrosine phosphatase dephosphorylates PGP to form phosphatidylglycerol (PG). Last, cardiolipin synthase catalyzes the synthesis of cardiolipin by transferring a phosphatidyl group from a second CDP-diacylglycerol to PG. It requires a divalent metal cation cofactor.

References
PMID 15057822, PMID 22673903, PMID 15489334, PMID 15632090